One subsystem of miBC2022_Pumilibacter_muris_CLA_AA_M08-draft (thh32/MiMiC2), a genome-scale metabolic model of an organism or community that the file does not name: 19 reactions and 4 genes.

- H+ + NADH + Propanal <=> NAD + Optal in the cytosol. Propane-1,3-diol:NAD+ 1-oxidoreductase (EC 1.1.1.202), encoded by NODE_4_length_220726_cov_371.739609_109329_111899. KEGG R02377; MetaNetX MNXR95727.
- NADP + (2R)-2,3-dihydroxy-3-methylbutanoate <=> H+ + NADPH + (2S)-2-hydroxy-2-methyl-3-oxobutanoate in the cytosol. (R)-2,3-Dihydroxy-3-methylbutanoate:NADP+ oxidoreductase (isomerizing) (EC 1.1.1.86, 1.1.1.89), encoded by NODE_4_length_220726_cov_371.739609_47335_46343.
- TPP + (2S)-2-hydroxy-2-methyl-3-oxobutanoate <=> Pyruvate + 2-Hydroxyethyl-ThPP in the cytosol. (S)-2-Acetolactate pyruvate-lyase (carboxylating) (EC 2.2.1.6, 4.1.3.18), encoded by NODE_5_length_212698_cov_356.816241_45342_46994.
- 2 Pyruvate + H+ => CO2 + ALCTT in the cytosol. pyruvate:pyruvate acetaldehydetransferase (decarboxylating) (EC 2.2.1.6, 4.1.3.18), encoded by NODE_5_length_212698_cov_356.816241_45342_46994. KEGG R00006; MetaNetX MNXR106335.
- ALCTT + TPP <=> Pyruvate + 2-Hydroxyethyl-ThPP in the cytosol. 2-Acetolactate pyruvate-lyase (carboxylating) (EC 2.2.1.6, 4.1.3.18), encoded by NODE_5_length_212698_cov_356.816241_45342_46994. KEGG R03050; MetaNetX MNXR107912.
- Pyruvate + H+ + TPP => CO2 + 2-Hydroxyethyl-ThPP in the cytosol. pyruvate:thiamin diphosphate acetaldehydetransferase (decarboxylating) (EC 2.2.1.6, 4.1.3.18), encoded by NODE_5_length_212698_cov_356.816241_45342_46994. KEGG R00014; MetaNetX MNXR102428.
- 2-Hydroxyethyl-ThPP + 2-Oxobutyrate <=> TPP + 2-Aceto-2-hydroxybutanoate in the cytosol. (S)-2-Aceto-2-hydroxybutanoate pyruvate-lyase (carboxylating) (EC 2.2.1.6, 4.1.3.18), encoded by NODE_5_length_212698_cov_356.816241_45342_46994.
- 2-Aceto-2-hydroxybutanoate <=> (R)-3-Hydroxy-3-methyl-2-oxopentanoate in the cytosol. (S)-2-Aceto-2-hydroxybutanoate:NADP+ oxidoreductase (isomerizing) (EC 1.1.1.86, 1.1.1.89), encoded by NODE_4_length_220726_cov_371.739609_47335_46343.
- NADP + 2,3-Dihydroxy-3-methylvalerate <=> H+ + NADPH + (R)-3-Hydroxy-3-methyl-2-oxopentanoate in the cytosol. (R)-2,3-Dihydroxy-3-methylpentanoate:NADP+ oxidoreductase (isomerizing) (EC 1.1.1.86, 1.1.1.89), encoded by NODE_4_length_220726_cov_371.739609_47335_46343.
- H+ + NADPH + 2-Aceto-2-hydroxybutanoate <=> NADP + 2,3-Dihydroxy-3-methylvalerate in the cytosol. ketol-acid reductoisomerase (2-Acetolactate) (EC 1.1.1.86, 1.1.1.89), encoded by NODE_4_length_220726_cov_371.739609_47335_46343.
- 2,3-Dihydroxy-3-methylvalerate => H2O + 3MOP in the cytosol. (R)-2,3-Dihydroxy-3-methylpentanoate hydro-lyase (EC 4.2.1.9), encoded by NODE_5_length_212698_cov_356.816241_47686_49347.
- 2,3-Dihydroxy-3-methylvalerate => H2O + (R)-2-Oxo-3-methylpentanoate in the cytosol. dihydroxy-acid dehydratase (2,3-dihydroxy-3-methylpentanoate) (EC 4.2.1.9), encoded by NODE_5_length_212698_cov_356.816241_47686_49347.
- Pyruvate + H+ + 2-Oxobutyrate => CO2 + 2-Aceto-2-hydroxybutanoate in the cytosol. pyruvate:2-oxobutanoate acetaldehydetransferase (decarboxylating) (EC 2.2.1.6, 4.1.3.18), encoded by NODE_5_length_212698_cov_356.816241_45342_46994.
- 2 Pyruvate + H+ => CO2 + (2S)-2-hydroxy-2-methyl-3-oxobutanoate in the cytosol. pyruvate:pyruvate acetaldehydetransferase (decarboxylating) (EC 2.2.1.6, 4.1.3.18), encoded by NODE_5_length_212698_cov_356.816241_45342_46994.
- (2S)-2-hydroxy-2-methyl-3-oxobutanoate <=> 2-Oxo-3-hydroxyisovalerate in the cytosol. (S)-2-Acetolactate methylmutase (EC 1.1.1.86, 1.1.1.89), encoded by NODE_4_length_220726_cov_371.739609_47335_46343.
- NADP + 2,3-Dihydroxy-isovalerate <=> H+ + NADPH + 2-Oxo-3-hydroxyisovalerate in the cytosol. (R)-2,3-Dihydroxy-3-methylbutanoate:NADP+ oxidoreductase (isomerizing) (EC 1.1.1.86, 1.1.1.89), encoded by NODE_4_length_220726_cov_371.739609_47335_46343.
- ALCTT + H+ + NADPH => NADP + 2,3-Dihydroxy-isovalerate in the cytosol. 2,3-Dihydroxy-3-methylbutanoate:NADP+ oxidoreductase (isomerizing) (EC 1.1.1.86, 1.1.1.89), encoded by NODE_4_length_220726_cov_371.739609_47335_46343. KEGG R03051; MetaNetX MNXR107913.
- 2,3-Dihydroxy-isovalerate => H2O + 3-Methyl-2-oxobutanoate in the cytosol. 2,3-Dihydroxy-3-methylbutanoate hydro-lyase (EC 4.2.1.9), encoded by NODE_5_length_212698_cov_356.816241_47686_49347. KEGG R01209; MetaNetX MNXR106867.
- (2R)-2,3-dihydroxy-3-methylbutanoate => H2O + 3-Methyl-2-oxobutanoate in the cytosol. (R)-2,3-Dihydroxy-3-methylbutanoate hydro-lyase (EC 4.2.1.9), encoded by NODE_5_length_212698_cov_356.816241_47686_49347.

Genes: NODE_5_length_212698_cov_356.816241_45342_46994, NODE_5_length_212698_cov_356.816241_47686_49347, NODE_4_length_220726_cov_371.739609_109329_111899, NODE_4_length_220726_cov_371.739609_47335_46343

Subsystem: pyruvate fermentation to isobutanol (engineered)